Taurine and hypotaurine metabolism in Aciduliprofundum boonei (strain DSM 19572 / T469)
Subsystem of Path2Models BMID000000141963, a genome-scale metabolic model of Aciduliprofundum boonei (strain DSM 19572 / T469). It holds 3 reactions and 4 genes.
The model assigns no subsystems; reactions are grouped by the KEGG pathway of their KEGG reaction, so a group may be only a fragment of its pathway. Arrows are two-way because the pipeline did not curate directions.

1. L-glutamate:NAD+ oxidoreductase (deaminating) (MNXR32818_i), EC 1.4.1.2, 1.4.1.3, 1.4.1.4
   H2O + NAD(+) + L-glutamate <=> H(+) + NADH(2-) + NH4(+) + 2-oxoglutarate  (intracellular)
   Genes: gdhA or gltA or ABOO_RS02150 or ABOO_RS02940

2. ATP:acetate phosphotransferase (MNXR390_i), EC 2.7.2.1, 2.7.2.15
   acetyl phosphate(2-) + ADP <=> acetate + ATP  (intracellular)

3. acetyl-CoA:phosphate acetyltransferase (MNXR4502_i), EC 2.3.1.8
   CoA + acetyl phosphate(2-) <=> acetyl-CoA(4-) + phosphate  (intracellular)

Genes: gdhA, gltA, ABOO_RS02150, ABOO_RS02940